Arginine biosynthesis - Burkholderia thailandensis 2002721723
KEGG pathway btq00220
Organism: Burkholderia thailandensis 2002721723 (Prokaryotes > Bacteria > Betaproteobacteria > Burkholderia)
Projected from a reference pathway through KEGG orthologs, so not all of it need apply to this organism.
Class: Metabolism > Amino acid metabolism

Ornithine biosynthesis, glutamate => ornithine (module M00028, complete in this genome)
1) L-Glutamate => N-Acetyl-L-glutamate. Acetyl-CoA + L-Glutamate <=> CoA + N-Acetyl-L-glutamate (R00259, EC 2.3.1.1). Catalysed by glutamate N-acetyltransferase / amino-acid N-acetyltransferase: argJ (BTQ_2800); amino-acid N-acetyltransferase: argA (BTQ_2077).
2) N-Acetyl-L-glutamate => N-Acetyl-L-glutamate 5-phosphate. ATP + N-Acetyl-L-glutamate <=> ADP + N-Acetyl-L-glutamate 5-phosphate (R02649, EC 2.7.2.8). Catalysed by acetylglutamate kinase: argB (BTQ_186).
3) N-Acetyl-L-glutamate 5-phosphate => N-Acetyl-L-glutamate 5-semialdehyde. N-Acetyl-L-glutamate 5-semialdehyde + Orthophosphate + NADP+ <=> N-Acetyl-L-glutamate 5-phosphate + NADPH + H+ (R03443, EC 1.2.1.38). Catalysed by N-acetyl-gamma-glutamyl-phosphate reductase: argC (BTQ_3051).
4) N-Acetyl-L-glutamate 5-semialdehyde => N-Acetylornithine. N-Acetylornithine + 2-Oxoglutarate <=> N-Acetyl-L-glutamate 5-semialdehyde + L-Glutamate (R02283, EC 2.6.1.11). Catalysed by acetylornithine/N-succinyldiaminopimelate aminotransferase: argD (BTQ_811).
5) N-Acetylornithine => L-Ornithine. N-Acetylornithine + H2O <=> Acetate + L-Ornithine (R00669, EC 3.5.1.16). Catalysed by acetylornithine deacetylase: argE (BTQ_1825). Alternatively: N-Acetylornithine + L-Glutamate <=> L-Ornithine + N-Acetyl-L-glutamate (R02282, EC 2.3.1.35). Catalysed by glutamate N-acetyltransferase / amino-acid N-acetyltransferase: argJ.

Arginine biosynthesis, ornithine => arginine (module M00844, complete in this genome)
1) Carbamoyl phosphate + L-Ornithine => L-Citrulline. Carbamoyl phosphate + L-Ornithine <=> Orthophosphate + L-Citrulline (R01398, EC 2.1.3.3). Catalysed by ornithine carbamoyltransferase: argF (BTQ_751).
2) L-Citrulline + L-Aspartate => N-(L-Arginino)succinate. ATP + L-Citrulline + L-Aspartate <=> AMP + Diphosphate + N-(L-Arginino)succinate (R01954, EC 6.3.4.5). Catalysed by argininosuccinate synthase: argG (BTQ_303).
3) N-(L-Arginino)succinate => L-Arginine + Fumarate. N-(L-Arginino)succinate <=> Fumarate + L-Arginine (R01086, EC 4.3.2.1). Catalysed by argininosuccinate lyase: BTQ_1939, argH (BTQ_881).

Ornithine-ammonia cycle (module M00978, partly present)
1) Ammonia => L-Glutamine. ATP + L-Glutamate + Ammonia <=> ADP + Orthophosphate + L-Glutamine (R00253, EC 6.3.1.2). Catalysed by glutamine synthetase: BTQ_5228, glnA (BTQ_2070), BTQ_2086.
2) L-Glutamine => Carbamoyl phosphate. 2 ATP + L-Glutamine + HCO3- + H2O <=> 2 ADP + Orthophosphate + L-Glutamate + Carbamoyl phosphate (R00575, EC 6.3.5.5). Catalysed by carbamoyl-phosphate synthase large subunit: carB (BTQ_1238); carbamoyl-phosphate synthase small subunit: carA (BTQ_1236).
3) Carbamoyl phosphate => L-Citrulline. Reaction R01398 (argF), as in step 1 of module M00844.
4) L-Citrulline => N-(L-Arginino)succinate. Reaction R01954 (argG), as in step 2 of module M00844.
5) N-(L-Arginino)succinate => L-Arginine. Reaction R01086 (BTQ_1939, argH), as in step 3 of module M00844.
6) L-Arginine => CO2 + Ammonia. Reaction R13308. No gene is listed for this step.

Further reactions
N-Acetyl-L-citrulline => L-Citrulline. N-Acetyl-L-citrulline + H2O <=> Acetate + L-Citrulline (R09107, EC 3.5.1.16). Catalysed by acetylornithine deacetylase: argE.
L-Glutamate <=> Ammonia. L-Glutamate + NAD+ + H2O <=> 2-Oxoglutarate + Ammonia + NADH + H+ (R00243, EC 1.4.1.3). Catalysed by glutamate dehydrogenase (NAD(P)+): BTQ_2707.
L-Glutamate <=> Ammonia. L-Glutamate + NADP+ + H2O <=> 2-Oxoglutarate + Ammonia + NADPH + H+ (R00248, EC 1.4.1.3). Catalysed by glutamate dehydrogenase (NAD(P)+): BTQ_2707.
L-Glutamine => Ammonia. L-Glutamine + H2O <=> L-Glutamate + Ammonia (R00256, EC 3.5.1.2, 6.3.5.5). Catalysed by glutaminase: glsA (BTQ_5074); carbamoyl-phosphate synthase large subunit: carB; carbamoyl-phosphate synthase small subunit: carA.
Urea => Ammonia + HCO3-. Urea + 2 H2O <=> HCO3- + 2 Ammonia (R13420, EC 3.5.1.5). Catalysed by urease subunit alpha: ureC (BTQ_2426); urease subunit beta: ureB (BTQ_2425); urease subunit gamma: ureA (BTQ_2424).
2-Oxoglutarate => L-Glutamate. L-Alanine + 2-Oxoglutarate <=> Pyruvate + L-Glutamate (R00258, EC 2.6.1.2). Catalysed by alanine-synthesizing transaminase: BTQ_1721.

Modules complete in this genome
Ornithine biosynthesis, glutamate => ornithine (M00028)
Arginine biosynthesis, ornithine => arginine (M00844)
